output_orthofinder_from_IAI1 (PaulineGHG/aucomana): fatty acid beta-oxidation I
Organism: an organism or community that the file does not name
7 reactions and 7 genes.

1. 2,3,4-saturated fatty acyl-CoA synthetase
   a 2,3,4-saturated fatty acid + CoA + ATP → AMP + a 2,3,4-saturated fatty acyl CoA + diphosphate  (cytosol)
   Genes: c2209

2. putative acyl-CoA dehydrogenase
   a 2,3,4-saturated fatty acyl CoA + an oxidized electron-transfer flavoprotein + H+ → a (2E)-2-enoyl-CoA + a reduced electron-transfer flavoprotein  (cytosol)
   Genes: c2090

3. enoyl-CoA hydratase-isomerase
   a (3Z)-alk-3-enoyl-CoA ⇌ a (2E)-2-enoyl-CoA  (cytosol)
   Genes: (c2886) or (c4793)

4. enoyl-CoA hydratase-isomerase
   a (2E)-2-enoyl-CoA + H2O → a 2,3,4-saturated (3S)-3-hydroxyacyl-CoA  (cytosol)
   Genes: (c2886) or (c4793)

5. putative 3-hydroxyacyl-CoA dehydrogenase
   a 2,3,4-saturated (3S)-3-hydroxyacyl-CoA + NAD+ → NADH + a 2,3,4-saturated 3-oxoacyl-CoA + H+  (cytosol)
   Genes: (c2886) or (c4793) or (c2467)

6. 3-ketoacyl-CoA thiolase (thiolase I)
   CoA + a 2,3,4-saturated 3-oxoacyl-CoA → a 2,3,4-saturated fatty acyl CoA + acetyl-CoA  (cytosol)
   Genes: (c4792) or (c2887)

7. fused 3-hydroxybutyryl-CoA epimerase and delta(3)-cis-delta(2)-trans-enoyl-CoA isomerase and enoyl-CoA hydratase; 3-hydroxyacyl-CoA dehydrogenase
   a 2,3,4-saturated (3R)-3-hydroxyacyl-CoA ⇌ a 2,3,4-saturated (3S)-3-hydroxyacyl-CoA  (cytosol)
   Genes: (c2886) or (c4793)